D-Glutamine and D-glutamate metabolism in Anaerotruncus sp. G3(2012)
Subsystem of 1235835.0 (lanl/friendlyNets), a genome-scale metabolic model of Anaerotruncus sp. G3(2012). It holds 3 reactions and 3 genes.
The model file names no subsystems; reactions are grouped by the subsystem or pathway that their identifiers have in BiGG, VMH, KEGG or MetaCyc, so a group may be only a fragment of its pathway.

reaction | equation | compartment | EC | gene rule | PMID
UDP-N-acetylmuramate:L-alanine ligase (ADP-forming) | UDP-MurNAc + ATP + L-Alanine => UDP-N-acetylmuramoyl-L-alanine + ADP + Phosphate + H+ | cytosol | 6.3.2.8 | EOS61480.1 | -
UDP-N-acetylmuramoyl-L-alanine:D-glutamate ligase(ADP-forming) | D-Glutamate + ATP + UDP-N-acetylmuramoyl-L-alanine => ADP + Phosphate + H+ + UDP-N-acetylmuramoyl-L-alanyl-D-glutamate | cytosol | 6.3.2.9 | EOS56025.1 | -
glutamate racemase | L-Glutamate <=> D-Glutamate | cytosol | 5.1.1.3 | EOS59586.1 | -